Path2Models BMID000000141863: Biosynthesis of unsaturated fatty acids
Organism: Paenibacillus polymyxa (strain E681)
7 reactions and 14 genes.
The model assigns no subsystems; reactions are grouped by the KEGG pathway of their KEGG reaction, so a group may be only a fragment of its pathway. Arrows are two-way because the pipeline did not curate directions.

1. R07765 (MNXR1839_i), EC 1.3.1.93
   H(+) + NADH(2-) + (2E)-Octadecenoyl-[acp] <=> Octadecanoyl-[acyl-carrier protein] + NAD(+)  (intracellular)
   Genes: PPE_00077

2. R07764 (MNXR148_i), EC 4.2.1.134
   H2O + (2E)-Octadecenoyl-[acp] <=> 3-Hydroxyoctadecanoyl-[acp]  (intracellular)
   Genes: PPE_00082 or PPE_04442

3. R07763 (MNXR192_i), EC 1.1.1.100
   H(+) + 3-Oxostearoyl-[acp] + NADPH <=> 3-Hydroxyoctadecanoyl-[acp] + NADP(+)  (intracellular)
   Genes: PPE_01849 or PPE_01953 or PPE_02490 or PPE_03909 or PPE_04580 or PPE_04777 or PPE_04783

4. R07759 (MNXR60504_i), EC 1.1.1.-, 1.1.1.211, 1.1.1.330
   H(+) + 3-oxooctadecanoyl-CoA(4-) + NADPH <=> 3-hydroxyoctadecanoyl-CoA(4-) + NADP(+)  (intracellular)
   Genes: PPE_01849 or PPE_01953 or PPE_02490 or PPE_03909 or PPE_04580 or PPE_04777 or PPE_04783

5. R07762 (MNXR36453_i), EC 2.3.1.179, 2.3.1.199, 2.3.1.41
   CO(2) + 3-Oxostearoyl-[acp] + holo-[acyl-carrier protein] <=> carboxyacetyl-[acyl-carrier protein] + palmitoyl-[acyl-carrier protein]  (intracellular)
   Genes: PPE_01747 or PPE_01851

6. Palmitoyl-CoA hydrolase (MNXR1988_i), EC 3.1.2.2, 3.1.2.22
   H2O + palmitoyl-CoA <=> H(+) + palmitate + CoA  (intracellular)
   Genes: MetaCyc_GH6J_1469_MONOMER

7. steroyl-CoA,hydrogen-donor:oxygen oxidoreductase (MNXR14994_i), EC 1.14.19.1
   2 H(+) + 2 ferrocytochrome b5 + stearoyl-CoA(4-) + dioxygen <=> 2 ferricytochrome b5 + 2 H2O + oleoyl-CoA(4-)  (intracellular)
   Genes: MetaCyc_GH6J_882_MONOMER

Genes: PPE_00077, PPE_00082, PPE_04442, PPE_01747, PPE_01851, PPE_01849, PPE_01953, PPE_02490, PPE_03909, PPE_04580, PPE_04777, PPE_04783, MetaCyc_GH6J_1469_MONOMER, MetaCyc_GH6J_882_MONOMER